# Cardiolipin Biosynthesis CL(14:0/14:1(9Z)/18:1(9Z)/18:3(9Z,12Z,15Z)) (SMP0096366, PW097389)

Organism: Drosophila melanogaster
Category: Metabolite Pathway / Metabolic

## Reactions
1. NADH + Dihydroxyacetone phosphate + Hydrogen Ion => NAD + Glycerol 3-phosphate; enzyme: Glycerol-3-phosphate dehydrogenase [NAD(+)], cytoplasmic (Gpdh)
2. Tetradecanoyl-CoA + Glycerol 3-phosphate => Coenzyme A + LPA(14:0/0:0); enzyme: BcDNA.GH07066 (mino)
3. LPA(14:0/0:0) + Myristoleoyl-CoA => Coenzyme A + PA(14:0/14:1(9Z)); enzyme: 1-acyl-sn-glycerol-3-phosphate acyltransferase (Agpat1)
4. Transport: PA(14:0/14:1(9Z)) [Mitochondrial Outer Membrane] => PA(14:0/14:1(9Z)) [Mitochondrial Inner Membrane]
5. PA(14:0/14:1(9Z)) + Cytidine triphosphate => CDP-DG(14:0/14:1(9Z)) + Pyrophosphate; enzyme: Phosphatidate cytidylyltransferase (CdsA-RA); EC 2.7.7.41
6. CDP-DG(14:0/14:1(9Z)) + Glycerol 3-phosphate => Cytidine monophosphate + PGP(14:0/14:1(9Z)); enzyme: CDP-diacylglycerol--glycerol-3-phosphate 3-phosphatidyltransferase (PL D); EC 2.7.8.5
7. Water + PGP(14:0/14:1(9Z)) => PG(14:0/14:1(9Z)) + Phosphate; enzyme: Phosphatidylglycerophosphatase and protein-tyrosine phosphatase 1 (PTPMT1)
8. CDP-DG(18:1(9Z)/18:3(9Z,12Z,15Z)) + PG(14:0/14:1(9Z)) => Cytidine monophosphate + CL(14:0/14:1(9Z)/18:1(9Z)/18:3(9Z,12Z,15Z)); enzyme: Probable cardiolipin synthase (CMP-forming) (CLS)

## Linked pathways
Glycolysis via Dihydroxyacetone phosphate

## Proteins
Phosphatidate cytidylyltransferase (CdsA-RA, B6IDT4); BcDNA.GH07066 (mino, Q9Y137); 1-acyl-sn-glycerol-3-phosphate acyltransferase (Agpat1, Q9VYJ4); Glycerol-3-phosphate dehydrogenase [NAD(+)], cytoplasmic (Gpdh, Q9VML0); CDP-diacylglycerol--glycerol-3-phosphate 3-phosphatidyltransferase (PL D, Q9VE36); Phosphatidylglycerophosphatase and protein-tyrosine phosphatase 1 (PTPMT1, Q9VCI6); Probable cardiolipin synthase (CMP-forming) (CLS, Q9VBN4)

## Metabolites
CDP-DG(14:0/14:1(9Z)); CDP-DG(18:1(9Z)/18:3(9Z,12Z,15Z)); CL(14:0/14:1(9Z)/18:1(9Z)/18:3(9Z,12Z,15Z)); Coenzyme A; Cytidine monophosphate; Cytidine triphosphate; Dihydroxyacetone phosphate; Glycerol 3-phosphate; Hydrogen Ion; LPA(14:0/0:0); Myristoleoyl-CoA; NAD; NADH; PA(14:0/14:1(9Z)); PG(14:0/14:1(9Z)); PGP(14:0/14:1(9Z)); Phosphate; Pyrophosphate; Tetradecanoyl-CoA; Water

## Summary
Cardiolipin (CL) is an important component of the inner mitochondrial membrane where it constitutes about 20% of the total lipid composition. It is essential for the optimal function of numerous enzymes that are involved in mitochondrial energy metabolism (Wikipedia). Cardiolipin biosynthesis occurs mainly in the mitochondria, but there also exists an alternative synthesis route for CDP-diacylglycerol that takes place in the endoplasmic reticulum. This second route may supplement this pathway. All membrane-localized enzymes are coloured dark green in the image. First, dihydroxyacetone phosphate (or glycerone phosphate) from glycolysis is used by the cytosolic enzyme glycerol-3-phosphate dehydrogenase [NAD(+)] to synthesize sn-glycerol 3-phosphate. Second, the mitochondrial outer membrane enzyme glycerol-3-phosphate acyltransferase esterifies an acyl-group to the sn-1 position of sn-glycerol 3-phosphate to form 1-acyl-sn-glycerol 3-phosphate (lysophosphatidic acid or LPA). Third, the enzyme 1-acyl-sn-glycerol-3-phosphate acyltransferase converts LPA into phosphatidic acid (PA or 1,2-diacyl-sn-glycerol 3-phosphate) by esterifying an acyl-group to the sn-2 position of the glycerol backbone. PA is then transferred to the inner mitochondrial membrane to continue cardiolipin synthesis. Fourth, magnesium-dependent phosphatidate cytidylyltransferase catalyzes the conversion of PA into CDP-diacylglycerol. Fifth, CDP-diacylglycerol--glycerol-3-phosphate 3-phosphatidyltransferase synthesizes phosphatidylglycerophosphate (PGP). Sixth, phosphatidylglycerophosphatase and protein-tyrosine phosphatase dephosphorylates PGP to form phosphatidylglycerol (PG). Last, cardiolipin synthase catalyzes the synthesis of cardiolipin by transferring a phosphatidyl group from a second CDP-diacylglycerol to PG. It requires a divalent metal cation cofactor.

## References
PMID 21676256, PMID 22409430, PMID 21985965, PMID 10731132, PMID 12537568, PMID 12537572